Pathway: Purine metabolism - Helicobacter pylori HUP-B14
KEGG pathway hcn00230
Organism: Helicobacter pylori HUP-B14 (Prokaryotes > Bacteria > Campylobacterota > Helicobacter)
The steps and any description are KEGG's general ones. This genome's genes are matched to them by orthology.
Class: Metabolism > Nucleotide metabolism

[Guanine ribonucleotide biosynthesis, IMP => GDP,GTP (module M00050, complete in this genome)]
(1) IMP => Xanthosine 5'-phosphate. IMP + NAD+ + H2O <=> Xanthosine 5'-phosphate + NADH + H+ (R01130, EC 1.1.1.205). Catalysed by IMP dehydrogenase: HPB14_02515.
(2) Xanthosine 5'-phosphate => GMP. ATP + Xanthosine 5'-phosphate + Ammonia <=> AMP + Diphosphate + GMP (R01230, EC 6.3.5.2). Catalysed by GMP synthase (glutamine-hydrolysing): guaA (HPB14_04855). Alternatively: ATP + Xanthosine 5'-phosphate + L-Glutamine + H2O <=> AMP + Diphosphate + GMP + L-Glutamate (R01231, EC 6.3.5.2). Catalysed by GMP synthase (glutamine-hydrolysing): guaA.
(3) GMP <=> GDP. ATP + GMP <=> ADP + GDP (R00332, EC 2.7.4.8). Catalysed by guanylate kinase: gmk (HPB14_01570).
(4) GDP <=> GTP. ATP + GDP <=> ADP + GTP (R00330, EC 2.7.4.6). Catalysed by nucleoside-diphosphate kinase: ndk (HPB14_00960).

[Adenine ribonucleotide biosynthesis, IMP => ADP,ATP (module M00049, complete in this genome)]
(1) IMP => N6-(1,2-Dicarboxyethyl)-AMP. GTP + IMP + L-Aspartate <=> GDP + Orthophosphate + N6-(1,2-Dicarboxyethyl)-AMP (R01135, EC 6.3.4.4). Catalysed by adenylosuccinate synthase: HPB14_01260.
(2) N6-(1,2-Dicarboxyethyl)-AMP => AMP. N6-(1,2-Dicarboxyethyl)-AMP <=> Fumarate + AMP (R01083, EC 4.3.2.2). Catalysed by adenylosuccinate lyase: HPB14_05205.
(3) AMP <=> ADP. ATP + AMP <=> 2 ADP (R00127, EC 2.7.4.3). Catalysed by adenylate kinase: adk (HPB14_03585).
(4) ADP <=> ATP. ATP + NDP <=> ADP + Nucleoside triphosphate (R00331, EC 2.7.4.6). Catalysed by nucleoside-diphosphate kinase: ndk.

[Deoxyribonucleotide biosynthesis, ADP/GDP/CDP/UDP => dATP/dGTP/dCTP/dUTP (module M00053, complete in this genome)]
(1) ADP => dADP. dADP + Thioredoxin disulfide + H2O <=> Thioredoxin + ADP (R02017, EC 1.17.4.1). Catalysed by ribonucleoside-diphosphate reductase alpha chain: HPB14_03295; ribonucleoside-diphosphate reductase beta chain: nrdF (HPB14_05090).
(2) dADP <=> dATP. ATP + dADP <=> ADP + dATP (R01137, EC 2.7.4.6). Catalysed by nucleoside-diphosphate kinase: ndk.
(3) New starting compound: GDP => dGDP. dGDP + Thioredoxin disulfide + H2O <=> GDP + Thioredoxin (R02019, EC 1.17.4.1). Catalysed by ribonucleoside-diphosphate reductase alpha chain: HPB14_03295; ribonucleoside-diphosphate reductase beta chain: nrdF.
(4) dGDP <=> dGTP. ATP + dGDP <=> ADP + dGTP (R01857, EC 2.7.4.6). Catalysed by nucleoside-diphosphate kinase: ndk.
(5) New starting compound: CDP => dCDP. dCDP + Thioredoxin disulfide + H2O <=> Thioredoxin + CDP (R02024, EC 1.17.4.1). Catalysed by ribonucleoside-diphosphate reductase alpha chain: HPB14_03295; ribonucleoside-diphosphate reductase beta chain: nrdF.
(6) dCDP => dCTP. ATP + dCDP <=> ADP + dCTP (R02326, EC 2.7.4.6). Catalysed by nucleoside-diphosphate kinase: ndk.
(7) New starting compound: UDP => dUDP. dUDP + Thioredoxin disulfide + H2O <=> Thioredoxin + UDP (R02018, EC 1.17.4.1). Catalysed by ribonucleoside-diphosphate reductase alpha chain: HPB14_03295; ribonucleoside-diphosphate reductase beta chain: nrdF.
(8) dUDP => dUTP. ATP + dUDP <=> ADP + dUTP (R02331, EC 2.7.4.6). Catalysed by nucleoside-diphosphate kinase: ndk.

[Guanine ribonucleotide degradation, GMP => Urate (module M00959, partly present)]
(1) GMP => Guanosine. GMP + H2O <=> Guanosine + Orthophosphate (R01227, EC 3.1.3.5). Catalysed by 5'/3'-nucleotidase: surE (HPB14_04525).
(2) Guanosine <=> Guanine. Guanosine + Orthophosphate <=> Guanine + alpha-D-Ribose 1-phosphate (R02147, EC 2.4.2.1). Catalysed by purine-nucleoside phosphorylase: HPB14_05575.
(3) Guanine => Xanthine. Reaction R01676. No gene is listed for this step.
(4) Xanthine => Urate. Reaction R02103 or R02107. No gene is listed for this step.

[Further reactions]
5-Phosphoribosylamine => 5'-Phosphoribosylglycinamide. ATP + 5-Phosphoribosylamine + Glycine <=> ADP + Orthophosphate + 5'-Phosphoribosylglycinamide (R04144, EC 6.3.4.13). Catalysed by phosphoribosylamine---glycine ligase: HPB14_05770.
1-(5'-Phosphoribosyl)-5-amino-4-(N-succinocarboxamide)-imidazole <=> 1-(5'-Phosphoribosyl)-5-amino-4-imidazolecarboxamide. 1-(5'-Phosphoribosyl)-5-amino-4-(N-succinocarboxamide)-imidazole <=> Fumarate + 1-(5'-Phosphoribosyl)-5-amino-4-imidazolecarboxamide (R04559, EC 4.3.2.2). Catalysed by adenylosuccinate lyase: HPB14_05205.
IMP => Inosine. IMP + H2O <=> Inosine + Orthophosphate (R01126, EC 3.1.3.5). Catalysed by 5'/3'-nucleotidase: surE.
AMP => Adenosine. AMP + H2O <=> Adenosine + Orthophosphate (R00183, EC 3.1.3.5). Catalysed by 5'/3'-nucleotidase: surE.
Inosine <=> Hypoxanthine. Inosine + Orthophosphate <=> Hypoxanthine + alpha-D-Ribose 1-phosphate (R01863, EC 2.4.2.1). Catalysed by purine-nucleoside phosphorylase: HPB14_05575.
D-Ribose 5-phosphate => 5-Phospho-alpha-D-ribose 1-diphosphate. ATP + D-Ribose 5-phosphate <=> AMP + 5-Phospho-alpha-D-ribose 1-diphosphate (R01049, EC 2.7.6.1). Catalysed by ribose-phosphate pyrophosphokinase: HPB14_02950.
1-(5'-Phosphoribosyl)-5-amino-4-imidazolecarboxamide <=> 5-Amino-4-imidazolecarboxyamide. 1-(5'-Phosphoribosyl)-5-amino-4-imidazolecarboxamide + Diphosphate <=> 5-Amino-4-imidazolecarboxyamide + 5-Phospho-alpha-D-ribose 1-diphosphate (R04378, EC 2.4.2.7). Catalysed by adenine phosphoribosyltransferase: HPB14_03830.
Adenine <=> Deoxyadenosine. Deoxyadenosine + Orthophosphate <=> Adenine + 2-Deoxy-D-ribose 1-phosphate (R02557, EC 2.4.2.1). Catalysed by purine-nucleoside phosphorylase: HPB14_05575.
dAMP <=> dADP. ATP + dAMP <=> ADP + dADP (R01547, EC 2.7.4.3). Catalysed by adenylate kinase: adk.
dAMP <=> Deoxyadenosine. dAMP + H2O <=> Deoxyadenosine + Orthophosphate (R02088, EC 3.1.3.5). Catalysed by 5'/3'-nucleotidase: surE.
Deoxyinosine <=> Hypoxanthine. Deoxyinosine + Orthophosphate <=> Hypoxanthine + 2-Deoxy-D-ribose 1-phosphate (R02748, EC 2.4.2.1). Catalysed by purine-nucleoside phosphorylase: HPB14_05575.
AMP <=> Adenine. AMP + Diphosphate <=> Adenine + 5-Phospho-alpha-D-ribose 1-diphosphate (R00190, EC 2.4.2.7). Catalysed by adenine phosphoribosyltransferase: HPB14_03830.
Adenosine <=> Adenine. Adenosine + Orthophosphate <=> Adenine + alpha-D-Ribose 1-phosphate (R01561, EC 2.4.2.1). Catalysed by purine-nucleoside phosphorylase: HPB14_05575.
Xanthine => Xanthosine 5'-phosphate. Xanthosine 5'-phosphate + Diphosphate <=> Xanthine + 5-Phospho-alpha-D-ribose 1-diphosphate (R02142, EC 2.4.2.22). Catalysed by xanthine phosphoribosyltransferase: HPB14_02985.
Xanthosine 5'-phosphate => Xanthosine. Xanthosine 5'-phosphate + H2O <=> Xanthosine + Orthophosphate (R02719, EC 3.1.3.5). Catalysed by 5'/3'-nucleotidase: surE.
Xanthosine <=> Xanthine. Xanthosine + Orthophosphate <=> Xanthine + alpha-D-Ribose 1-phosphate (R02297, EC 2.4.2.1). Catalysed by purine-nucleoside phosphorylase: HPB14_05575.
Urea => HCO3- + Ammonia. Urea + 2 H2O <=> HCO3- + 2 Ammonia (R13420, EC 3.5.1.5). Catalysed by urease subunit alpha: ureB (HPB14_00355); urease subunit gamma/beta: HPB14_00360.
ADP => P1,P4-Bis(5'-adenosyl)tetraphosphate. ADP + ATP <=> Orthophosphate + P1,P4-Bis(5'-adenosyl)tetraphosphate (R00126, EC 2.7.7.53). Catalysed by ATP adenylyltransferase: HPB14_02955.
3',5'-Cyclic AMP => AMP. 3',5'-Cyclic AMP + H2O <=> AMP (R00191, EC 3.1.4.17). Catalysed by 3',5'-cyclic-nucleotide phosphodiesterase: HPB14_01980.
GMP => IMP. IMP + Ammonia + NADP+ <=> GMP + NADPH + H+ (R01134, EC 1.7.1.7). Catalysed by GMP reductase: HPB14_02405.
Guanine => GMP. GMP + Diphosphate <=> Guanine + 5-Phospho-alpha-D-ribose 1-diphosphate (R01229, EC 2.4.2.22). Catalysed by xanthine phosphoribosyltransferase: HPB14_02985.
dGMP <=> Deoxyguanosine. dGMP + H2O <=> Deoxyguanosine + Orthophosphate (R01968, EC 3.1.3.5). Catalysed by 5'/3'-nucleotidase: surE.
dGMP <=> dGDP. ATP + dGMP <=> ADP + dGDP (R02090, EC 2.7.4.8). Catalysed by guanylate kinase: gmk.
N6-Succino-2-amino-2'-deoxyadenylate => dZMP. N6-Succino-2-amino-2'-deoxyadenylate <=> dZMP + Fumarate (R12851, EC 4.3.2.2). Catalysed by adenylosuccinate lyase: HPB14_05205.
dZMP => dZDP. dZMP + ATP <=> dZDP + ADP (R12852, EC 2.7.4.8). Catalysed by guanylate kinase: gmk.
dZDP => dZTP. dZDP + ATP <=> dZTP + ADP (R12853, EC 2.7.4.6). Catalysed by nucleoside-diphosphate kinase: ndk.
Deoxyguanosine <=> Guanine. Deoxyguanosine + Orthophosphate <=> Guanine + 2-Deoxy-D-ribose 1-phosphate (R01969, EC 2.4.2.1). Catalysed by purine-nucleoside phosphorylase: HPB14_05575.
GTP => Guanosine 3'-diphosphate 5'-triphosphate. ATP + GTP <=> AMP + Guanosine 3'-diphosphate 5'-triphosphate (R00429, EC 2.7.6.5). Catalysed by GTP diphosphokinase / guanosine-3',5'-bis(diphosphate) 3'-diphosphatase: HPB14_02790.
Guanosine 3'-diphosphate 5'-triphosphate <=> Guanosine 3',5'-bis(diphosphate). Guanosine 3'-diphosphate 5'-triphosphate + H2O <=> Guanosine 3',5'-bis(diphosphate) + Orthophosphate (R03409, EC 3.6.1.11, 3.6.1.40). Catalysed by exopolyphosphatase / guanosine-5'-triphosphate,3'-diphosphate pyrophosphatase: HPB14_01375.
Guanosine 3',5'-bis(diphosphate) <=> GDP. Guanosine 3',5'-bis(diphosphate) + H2O <=> GDP + Diphosphate (R00336, EC 3.1.7.2). Catalysed by GTP diphosphokinase / guanosine-3',5'-bis(diphosphate) 3'-diphosphatase: HPB14_02790.
3',5'-Cyclic GMP => GMP. 3',5'-Cyclic GMP + H2O <=> GMP (R01234, EC 3.1.4.17). Catalysed by 3',5'-cyclic-nucleotide phosphodiesterase: HPB14_01980.
IDP <=> ITP. ATP + IDP <=> ADP + ITP (R00722, EC 2.7.4.6). Catalysed by nucleoside-diphosphate kinase: ndk.
alpha-D-Ribose 1-phosphate <=> D-Ribose 5-phosphate (R01057, EC 5.4.2.2, 5.4.2.7). Catalysed by phosphopentomutase: HPB14_05580; phosphomannomutase / phosphoglucomutase: HPB14_06070.
dIDP <=> dITP. ATP + dIDP <=> ADP + dITP (R03530, EC 2.7.4.6). Catalysed by nucleoside-diphosphate kinase: ndk.
2',3'-Cyclic AMP => 3'-AMP. 2',3'-Cyclic AMP + H2O <=> 3'-AMP (R03537, EC 3.1.4.16). Catalysed by 2',3'-cyclic-nucleotide 2'-phosphodiesterase / 3'-nucleotidase: HPB14_00510.
3'-AMP => Adenosine. 3'-AMP + H2O <=> Adenosine + Orthophosphate (R01562, EC 3.1.3.6). Catalysed by 2',3'-cyclic-nucleotide 2'-phosphodiesterase / 3'-nucleotidase: HPB14_00510; 5'/3'-nucleotidase: surE.
2',3'-Cyclic GMP => Guanosine 3'-phosphate. 2',3'-Cyclic GMP + H2O <=> Guanosine 3'-phosphate (R05135, EC 3.1.4.16). Catalysed by 2',3'-cyclic-nucleotide 2'-phosphodiesterase / 3'-nucleotidase: HPB14_00510.
Guanosine 3'-phosphate => Guanosine. Guanosine 3'-phosphate + H2O <=> Guanosine + Orthophosphate (R02148, EC 3.1.3.6). Catalysed by 2',3'-cyclic-nucleotide 2'-phosphodiesterase / 3'-nucleotidase: HPB14_00510; 5'/3'-nucleotidase: surE.
Adenylyl sulfate => P1,P4-Bis(5'-adenosyl)tetraphosphate. Adenylyl sulfate + ATP <=> Sulfate + P1,P4-Bis(5'-adenosyl)tetraphosphate (R01618, EC 2.7.7.53). Catalysed by ATP adenylyltransferase: HPB14_02955.

[Modules complete in this genome]
Adenine ribonucleotide biosynthesis, IMP => ADP,ATP (M00049)
Guanine ribonucleotide biosynthesis, IMP => GDP,GTP (M00050)
Deoxyribonucleotide biosynthesis, ADP/GDP/CDP/UDP => dATP/dGTP/dCTP/dUTP (M00053)
PRPP biosynthesis, ribose-5P => PRPP (M00005)
